One subsystem of 1491.662 (emmamglass/PATHGENN), a genome-scale metabolic model of Clostridium botulinum: 9 reactions and 16 genes.
The model file names no subsystems; reactions are grouped by the subsystem or pathway that their identifiers have in BiGG, VMH, KEGG or MetaCyc, so a group may be only a fragment of its pathway.
The model names genes by KEGG entries, such as cbi:CLJ_B3346. These are probably homologs, not this organism's own genes.

1. 6-Methylthiopurine 5'-Monophosphate Ribonucleotide:Diphosphate Phospho-D-Ribosyltransferase, EC 2.4.2.8
   6-Methylmercaptopurine + PRPP <=> 6-Methylthioinosine-5'-monophosphate + PPi + H+  (cytosol)
   Genes: cbi:CLJ_B3346 or cbo:CBO3525

2. 6-Thioinosine 5'-Monophosphate:Diphosphate Phospho-D-Ribosyltransferase, EC 2.4.2.8
   Mercaptopurine + PRPP <=> 6-Thioinosine 5'-monophosphate + PPi + H+  (cytosol)
   Genes: cbi:CLJ_B3346 or cbo:CBO3525

3. 6-thioinosine 5'-monophosphate:NAD+ oxidoreductase, EC 1.1.1.205
   H2O + NAD + 6-Thioinosine 5'-monophosphate <=> 6-Thioxanthine 5'-monophosphate + NADH + H+  (cytosol)
   Genes: cby:CLM_3729 or nid:NPIRD3C_0486 or saf:SULAZ_0484 or mka:MK1600 or pth:PTH_0801

4. 6-Thioxanthine 5'-Monophosphate:L-Glutamine Amido-Ligase (Amp-Forming), EC 6.3.5.2
   H2O + ATP + L-Glutamine + 6-Thioxanthine 5'-monophosphate <=> 6-Thioguanosine monophosphate + PPi + AMP + L-Glutamate + 3 H+  (cytosol)
   Genes: cbb:CLD_1228 or lsz:JCM16776_0247

5. 6-Thioguanosine Monophosphate:Diphosphate Phospho-D-Ribosyltransferase, EC 2.4.2.8
   Thioguanine + PRPP <=> 6-Thioguanosine monophosphate + PPi + H+  (cytosol)
   Genes: cbi:CLJ_B3346 or cbo:CBO3525

6. 5'-deoxy-5-fluorocytidine aminohydrolase, EC 3.5.4.5
   5'-Deoxy-5-fluorocytidine + H2O + H+ <=> Doxifluridine + NH3  (cytosol)
   Genes: cbo:CBO2947 or cba:CLB_0296 or cby:CLM_3820

7. 5,6-dihydro-5-fluorouracil amidohydrolase, EC 3.5.2.2
   5-Fluorodihydrouracil + H2O <=> 2-Fluoro-3-ureidopropionic acid + H+  (cytosol)
   Genes: cby:CLM_3282

8. ATP:5-fluorouridine 5'-phosphotransferase, EC 2.7.1.48
   5-Fluorouridine + ATP <=> 5-Fluorouridine monophosphate + ADP + H+  (cytosol)
   Genes: cbl:CLK_1939 or cbi:CLJ_B0243

9. ATP:5-fluorodeoxyuridine 5'-phosphotransferase, EC 2.7.1.21
   Floxuridine + ATP <=> 5-Fluorodeoxyuridine monophosphate + ADP + H+  (cytosol)
   Genes: cby:CLM_0179

Genes: cbi:CLJ_B3346, cbo:CBO3525, cbo:CBO2947, cba:CLB_0296, cby:CLM_3820, cby:CLM_3729, nid:NPIRD3C_0486, saf:SULAZ_0484, mka:MK1600, pth:PTH_0801, cby:CLM_3282, cbl:CLK_1939, cbi:CLJ_B0243, cbb:CLD_1228, lsz:JCM16776_0247, cby:CLM_0179

Subsystem: Drug metabolism - other enzymes